Biosynthesis of amino acids - Methanococcus maripaludis DSM 2067
KEGG pathway mmad01230
Organism: Methanococcus maripaludis DSM 2067 (Prokaryotes > Archaea > Methanobacteriota > Methanococcus)
Derived from the reference map by orthology, which does not show that the pathway is active here.
Class: Pathway map

[Valine/isoleucine biosynthesis, pyruvate => valine / 2-oxobutanoate => isoleucine (module M00019, complete in this genome)]
1) Pyruvate => (S)-2-Acetolactate. (S)-2-Acetolactate + CO2 <=> 2 Pyruvate (R00226, EC 2.2.1.6). Catalysed by acetolactate synthase I/II/III large subunit: ilvB (MMJJ_03300), ilvI (MMJJ_09430); acetolactate synthase I/III small subunit: ilvH (MMJJ_03290).
2) (S)-2-Acetolactate <=> 3-Hydroxy-3-methyl-2-oxobutanoic acid (R05071, EC 1.1.1.86). Catalysed by ketol-acid reductoisomerase: ilvC (MMJJ_03240).
3) 3-Hydroxy-3-methyl-2-oxobutanoic acid => (R)-2,3-Dihydroxy-3-methylbutanoate. (R)-2,3-Dihydroxy-3-methylbutanoate + NADP+ <=> 3-Hydroxy-3-methyl-2-oxobutanoic acid + NADPH + H+ (R04440, EC 1.1.1.86). Catalysed by ketol-acid reductoisomerase: ilvC.
* Alternative to steps 2-3: (S)-2-Acetolactate => (R)-2,3-Dihydroxy-3-methylbutanoate. (R)-2,3-Dihydroxy-3-methylbutanoate + NADP+ <=> (S)-2-Acetolactate + NADPH + H+ (R04439, EC 1.1.1.86). Catalysed by ketol-acid reductoisomerase: ilvC.
4) (R)-2,3-Dihydroxy-3-methylbutanoate => 3-Methyl-2-oxobutanoic acid. (R)-2,3-Dihydroxy-3-methylbutanoate <=> 3-Methyl-2-oxobutanoic acid + H2O (R04441, EC 4.2.1.9). Catalysed by dihydroxy-acid dehydratase: ilvD (MMJJ_07400).
5) 3-Methyl-2-oxobutanoic acid <=> L-Valine. L-Valine + 2-Oxoglutarate <=> 3-Methyl-2-oxobutanoic acid + L-Glutamate (R01214, EC 2.6.1.42). Catalysed by branched-chain amino acid aminotransferase: ilvE (MMJJ_09540).
6) New starting compound: 2-Oxobutanoate => (S)-2-Aceto-2-hydroxybutanoate. Pyruvate + 2-Oxobutanoate <=> (S)-2-Aceto-2-hydroxybutanoate + CO2 (R08648, EC 2.2.1.6). Catalysed by acetolactate synthase I/II/III large subunit: ilvB, ilvI; acetolactate synthase I/III small subunit: ilvH.
7) (S)-2-Aceto-2-hydroxybutanoate <=> (R)-3-Hydroxy-3-methyl-2-oxopentanoate (R05069, EC 1.1.1.86). Catalysed by ketol-acid reductoisomerase: ilvC.
8) (R)-3-Hydroxy-3-methyl-2-oxopentanoate => (R)-2,3-Dihydroxy-3-methylpentanoate. (R)-2,3-Dihydroxy-3-methylpentanoate + NADP+ <=> (R)-3-Hydroxy-3-methyl-2-oxopentanoate + NADPH + H+ (R05068, EC 1.1.1.86). Catalysed by ketol-acid reductoisomerase: ilvC.
9) (R)-2,3-Dihydroxy-3-methylpentanoate => (S)-3-Methyl-2-oxopentanoic acid. (R)-2,3-Dihydroxy-3-methylpentanoate <=> (S)-3-Methyl-2-oxopentanoic acid + H2O (R05070, EC 4.2.1.9). Catalysed by dihydroxy-acid dehydratase: ilvD.
10) (S)-3-Methyl-2-oxopentanoic acid <=> L-Isoleucine. L-Isoleucine + 2-Oxoglutarate <=> (S)-3-Methyl-2-oxopentanoic acid + L-Glutamate (R02199, EC 2.6.1.42). Catalysed by branched-chain amino acid aminotransferase: ilvE.

[Lysine biosynthesis, DAP aminotransferase pathway, aspartate => lysine (module M00527, complete in this genome)]
1) L-Aspartate => 4-Phospho-L-aspartate. ATP + L-Aspartate <=> ADP + 4-Phospho-L-aspartate (R00480, EC 2.7.2.4). Catalysed by aspartate kinase: thrA (MMJJ_18370).
2) 4-Phospho-L-aspartate => L-Aspartate 4-semialdehyde. L-Aspartate 4-semialdehyde + Orthophosphate + NADP+ <=> 4-Phospho-L-aspartate + NADPH + H+ (R02291, EC 1.2.1.11). Catalysed by aspartate-semialdehyde dehydrogenase: asd2 (MMJJ_14480).
3) L-Aspartate 4-semialdehyde => (2S,4S)-4-Hydroxy-2,3,4,5-tetrahydrodipicolinate. L-Aspartate 4-semialdehyde + Pyruvate <=> (2S,4S)-4-Hydroxy-2,3,4,5-tetrahydrodipicolinate + H2O (R10147, EC 4.3.3.7). Catalysed by 4-hydroxy-tetrahydrodipicolinate synthase: dapA (MMJJ_04090).
4) (2S,4S)-4-Hydroxy-2,3,4,5-tetrahydrodipicolinate => 2,3,4,5-Tetrahydrodipicolinate. 2,3,4,5-Tetrahydrodipicolinate + NAD+ + H2O <=> (2S,4S)-4-Hydroxy-2,3,4,5-tetrahydrodipicolinate + NADH + H+ (R04198, EC 1.17.1.8). Catalysed by 4-hydroxy-tetrahydrodipicolinate reductase: dapB (MMJJ_00680). Alternatively: 2,3,4,5-Tetrahydrodipicolinate + NADP+ + H2O <=> (2S,4S)-4-Hydroxy-2,3,4,5-tetrahydrodipicolinate + NADPH + H+ (R04199, EC 1.17.1.8). Catalysed by 4-hydroxy-tetrahydrodipicolinate reductase: dapB.
5) 2,3,4,5-Tetrahydrodipicolinate => LL-2,6-Diaminoheptanedioate. LL-2,6-Diaminoheptanedioate + 2-Oxoglutarate <=> 2,3,4,5-Tetrahydrodipicolinate + L-Glutamate + H2O (R07613, EC 2.6.1.83). Catalysed by LL-diaminopimelate aminotransferase: dapL (MMJJ_13110).
6) LL-2,6-Diaminoheptanedioate <=> meso-2,6-Diaminoheptanedioate (R02735, EC 5.1.1.7). Catalysed by diaminopimelate epimerase: dapF (MMJJ_00740).
7) meso-2,6-Diaminoheptanedioate => L-Lysine. meso-2,6-Diaminoheptanedioate <=> L-Lysine + CO2 (R00451, EC 4.1.1.20). Catalysed by diaminopimelate decarboxylase: lysA (MMJJ_16450).

[Glycolysis, core module involving three-carbon compounds (module M00002, complete in this genome)]
1) Glycerone phosphate <=> D-Glyceraldehyde 3-phosphate. D-Glyceraldehyde 3-phosphate <=> Glycerone phosphate (R01015, EC 5.3.1.1). Catalysed by triosephosphate isomerase (TIM): tpiA (MMJJ_02910).
2) D-Glyceraldehyde 3-phosphate <=> 3-Phospho-D-glyceroyl phosphate. D-Glyceraldehyde 3-phosphate + Orthophosphate + NAD+ <=> 3-Phospho-D-glyceroyl phosphate + NADH + H+ (R01061, EC 1.2.1.59). Catalysed by glyceraldehyde-3-phosphate dehydrogenase (NAD(P)+) (phosphorylating): MMJJ_07330. Alternatively: D-Glyceraldehyde 3-phosphate + Orthophosphate + NADP+ <=> 3-Phospho-D-glyceroyl phosphate + NADPH + H+ (R01063, EC 1.2.1.59). Catalysed by glyceraldehyde-3-phosphate dehydrogenase (NAD(P)+) (phosphorylating): MMJJ_07330.
3) 3-Phospho-D-glyceroyl phosphate <=> 3-Phospho-D-glycerate. ATP + 3-Phospho-D-glycerate <=> ADP + 3-Phospho-D-glyceroyl phosphate (R01512, EC 2.7.2.3). Catalysed by phosphoglycerate kinase: pgk (MMJJ_13060).
* Alternative to steps 2-3: D-Glyceraldehyde 3-phosphate => 3-Phospho-D-glycerate. D-Glyceraldehyde 3-phosphate + H2O + 2 Oxidized ferredoxin <=> 3-Phospho-D-glycerate + 2 H+ + 2 Reduced ferredoxin (R07159, EC 1.2.7.6). Catalysed by glyceraldehyde-3-phosphate dehydrogenase (ferredoxin): MMJJ_00460.
4) 3-Phospho-D-glycerate <=> 2-Phospho-D-glycerate. 2-Phospho-D-glycerate <=> 3-Phospho-D-glycerate (R01518, EC 5.4.2.12). Catalysed by 2,3-bisphosphoglycerate-independent phosphoglycerate mutase: MMJJ_03860, MMJJ_09740, MMJJ_14000.
5) 2-Phospho-D-glycerate <=> Phosphoenolpyruvate. 2-Phospho-D-glycerate <=> Phosphoenolpyruvate + H2O (R00658, EC 4.2.1.11). Catalysed by enolase 1/2/3: eno_1 (MMJJ_06410).
6) Phosphoenolpyruvate => Pyruvate. ATP + Pyruvate <=> ADP + Phosphoenolpyruvate (R00200, EC 2.7.1.40). Catalysed by pyruvate kinase: pyk (MMJJ_12310).

[Tryptophan biosynthesis, chorismate => tryptophan (module M00023, complete in this genome)]
1) Chorismate => Anthranilate. Chorismate + Ammonia <=> Anthranilate + Pyruvate + H2O (R00985, EC 4.1.3.27). Catalysed by anthranilate synthase component I: trpE (MMJJ_18490); anthranilate synthase component II: pabA (MMJJ_18500). Alternatively: Chorismate + L-Glutamine <=> Anthranilate + Pyruvate + L-Glutamate (R00986, EC 4.1.3.27). Catalysed by anthranilate synthase component I: trpE; anthranilate synthase component II: pabA.
2) Anthranilate => N-(5-Phospho-D-ribosyl)anthranilate. N-(5-Phospho-D-ribosyl)anthranilate + Diphosphate <=> Anthranilate + 5-Phospho-alpha-D-ribose 1-diphosphate (R01073, EC 2.4.2.18). Catalysed by anthranilate phosphoribosyltransferase: trpD (MMJJ_18480).
3) N-(5-Phospho-D-ribosyl)anthranilate <=> 1-(2-Carboxyphenylamino)-1-deoxy-D-ribulose 5-phosphate (R03509, EC 5.3.1.24). Catalysed by phosphoribosylanthranilate isomerase: trpF (MMJJ_18510).
4) 1-(2-Carboxyphenylamino)-1-deoxy-D-ribulose 5-phosphate => Indoleglycerol phosphate. 1-(2-Carboxyphenylamino)-1-deoxy-D-ribulose 5-phosphate <=> Indoleglycerol phosphate + CO2 + H2O (R03508, EC 4.1.1.48). Catalysed by indole-3-glycerol phosphate synthase: trpC (MMJJ_18470).
5) Indoleglycerol phosphate => L-Tryptophan. L-Serine + Indoleglycerol phosphate <=> L-Tryptophan + D-Glyceraldehyde 3-phosphate + H2O (R02722, EC 4.2.1.20). Catalysed by tryptophan synthase alpha chain: trpA (MMJJ_18530); tryptophan synthase beta chain: trpB (MMJJ_18520).

[Threonine biosynthesis, aspartate => homoserine => threonine (module M00018, complete in this genome)]
1) L-Aspartate => 4-Phospho-L-aspartate. Reaction R00480 (thrA), as in step 1 of module M00527.
2) 4-Phospho-L-aspartate => L-Aspartate 4-semialdehyde. Reaction R02291 (asd2), as in step 2 of module M00527.
3) L-Aspartate 4-semialdehyde => L-Homoserine. L-Homoserine + NAD+ <=> L-Aspartate 4-semialdehyde + NADH + H+ (R01773, EC 1.1.1.3). Catalysed by homoserine dehydrogenase: hom (MMJJ_11270). Alternatively: L-Homoserine + NADP+ <=> L-Aspartate 4-semialdehyde + NADPH + H+ (R01775, EC 1.1.1.3). Catalysed by homoserine dehydrogenase: hom.
4) L-Homoserine => O-Phospho-L-homoserine. ATP + L-Homoserine <=> ADP + O-Phospho-L-homoserine (R01771, EC 2.7.1.39). Catalysed by homoserine kinase: thrB (MMJJ_07630).
5) O-Phospho-L-homoserine => L-Threonine. O-Phospho-L-homoserine + H2O <=> L-Threonine + Orthophosphate (R01466, EC 4.2.3.1). Catalysed by threonine synthase: thrC (MMJJ_09510).

[Ornithine biosynthesis, glutamate => ornithine (module M00028, complete in this genome)]
1) L-Glutamate => N-Acetyl-L-glutamate. Acetyl-CoA + L-Glutamate <=> CoA + N-Acetyl-L-glutamate (R00259, EC 2.3.1.1). Catalysed by glutamate N-acetyltransferase / amino-acid N-acetyltransferase: argJ (MMJJ_00950).
2) N-Acetyl-L-glutamate => N-Acetyl-L-glutamate 5-phosphate. ATP + N-Acetyl-L-glutamate <=> ADP + N-Acetyl-L-glutamate 5-phosphate (R02649, EC 2.7.2.8). Catalysed by acetylglutamate kinase: argB (MMJJ_10330).
3) N-Acetyl-L-glutamate 5-phosphate => N-Acetyl-L-glutamate 5-semialdehyde. N-Acetyl-L-glutamate 5-semialdehyde + Orthophosphate + NADP+ <=> N-Acetyl-L-glutamate 5-phosphate + NADPH + H+ (R03443, EC 1.2.1.38). Catalysed by N-acetyl-gamma-glutamyl-phosphate reductase: argC (MMJJ_09700).
4) N-Acetyl-L-glutamate 5-semialdehyde => N-Acetylornithine. N-Acetylornithine + 2-Oxoglutarate <=> N-Acetyl-L-glutamate 5-semialdehyde + L-Glutamate (R02283, EC 2.6.1.11). Catalysed by acetylornithine/N-succinyldiaminopimelate aminotransferase: argD (MMJJ_17440).
5) N-Acetylornithine => L-Ornithine. N-Acetylornithine + L-Glutamate <=> L-Ornithine + N-Acetyl-L-glutamate (R02282, EC 2.3.1.35). Catalysed by glutamate N-acetyltransferase / amino-acid N-acetyltransferase: argJ.

[Pentose phosphate pathway, non-oxidative phase, fructose-6P => ribose-5P (module M00007, complete in this genome)]
1) D-Fructose 6-phosphate + D-Glyceraldehyde 3-phosphate <=> D-Erythrose 4-phosphate + D-Xylulose 5-phosphate (R01067, EC 2.2.1.1). Catalysed by transketolase: tkt (MMJJ_17300), dxs (MMJJ_17320).
2) D-Erythrose 4-phosphate + D-Fructose 6-phosphate <=> Sedoheptulose 7-phosphate + D-Glyceraldehyde 3-phosphate. Sedoheptulose 7-phosphate + D-Glyceraldehyde 3-phosphate <=> D-Erythrose 4-phosphate + D-Fructose 6-phosphate (R08575, EC 2.2.1.2). Catalysed by transaldolase: tal (MMJJ_15340).
3) Sedoheptulose 7-phosphate + D-Glyceraldehyde 3-phosphate <=> D-Ribose 5-phosphate + D-Xylulose 5-phosphate (R01641, EC 2.2.1.1). Catalysed by transketolase: tkt, dxs.
4) D-Xylulose 5-phosphate <=> D-Ribulose 5-phosphate. D-Ribulose 5-phosphate <=> D-Xylulose 5-phosphate (R01529, EC 5.1.3.1). Catalysed by ribulose-phosphate 3-epimerase: rpe (MMJJ_17310).
5) D-Ribulose 5-phosphate <=> D-Ribose 5-phosphate. D-Ribose 5-phosphate <=> D-Ribulose 5-phosphate (R01056, EC 5.3.1.6). Catalysed by ribose 5-phosphate isomerase A: rpiA (MMJJ_16560).

[Isoleucine biosynthesis, pyruvate => 2-oxobutanoate (module M00535, complete in this genome)]
1) Pyruvate => (R)-2-Methylmalate. Acetyl-CoA + Pyruvate + H2O <=> (R)-2-Methylmalate + CoA (R07399, EC 2.3.3.21). Catalysed by (R)-citramalate synthase: leuA_3 (MMJJ_18360).
2) (R)-2-Methylmalate => 2-Methylmaleate. (R)-2-Methylmalate <=> 2-Methylmaleate + H2O (R03896, EC 4.2.1.35). Catalysed by 3-isopropylmalate/(R)-2-methylmalate dehydratase large subunit: dmdA_2 (MMJJ_16970); 3-isopropylmalate/(R)-2-methylmalate dehydratase small subunit: dmdB_2 (MMJJ_09500).
3) 2-Methylmaleate => D-erythro-3-Methylmalate. 2-Methylmaleate + H2O <=> D-erythro-3-Methylmalate (R03898, EC 4.2.1.35). Catalysed by 3-isopropylmalate/(R)-2-methylmalate dehydratase large subunit: dmdA_2; 3-isopropylmalate/(R)-2-methylmalate dehydratase small subunit: dmdB_2.
4) D-erythro-3-Methylmalate => 2-Oxobutanoate. 2-Oxobutanoate + CO2 + NADH + H+ <=> D-erythro-3-Methylmalate + NAD+ (R00994, EC 1.1.1.85). Catalysed by 3-isopropylmalate dehydrogenase: hicd_2 (MMJJ_04460).

[Pentose phosphate pathway, archaea, fructose-6P => ribose-5P (module M00580, complete in this genome)]
1) D-Fructose 6-phosphate <=> D-arabino-Hex-3-ulose 6-phosphate. D-arabino-Hex-3-ulose 6-phosphate <=> D-Fructose 6-phosphate (R05339, EC 5.3.1.27). Catalysed by 3-hexulose-6-phosphate synthase / 6-phospho-3-hexuloisomerase: hxlA (MMJJ_15750).
2) D-arabino-Hex-3-ulose 6-phosphate <=> D-Ribulose 5-phosphate. D-Ribulose 5-phosphate + Formaldehyde <=> D-arabino-Hex-3-ulose 6-phosphate (R05338, EC 4.1.2.43). Catalysed by 3-hexulose-6-phosphate synthase / 6-phospho-3-hexuloisomerase: hxlA.
3) D-Ribulose 5-phosphate <=> D-Ribose 5-phosphate. Reaction R01056 (rpiA), as in step 5 of module M00007.

[Arginine biosynthesis, ornithine => arginine (module M00844, complete in this genome)]
1) Carbamoyl phosphate + L-Ornithine => L-Citrulline. Carbamoyl phosphate + L-Ornithine <=> Orthophosphate + L-Citrulline (R01398, EC 2.1.3.3). Catalysed by ornithine carbamoyltransferase: argF (MMJJ_04320).
2) L-Citrulline + L-Aspartate => N-(L-Arginino)succinate. ATP + L-Citrulline + L-Aspartate <=> AMP + Diphosphate + N-(L-Arginino)succinate (R01954, EC 6.3.4.5). Catalysed by argininosuccinate synthase: argG (MMJJ_10210).
3) N-(L-Arginino)succinate => L-Arginine + Fumarate. N-(L-Arginino)succinate <=> Fumarate + L-Arginine (R01086, EC 4.3.2.1). Catalysed by argininosuccinate lyase: argH1 (MMJJ_10870).

[Lysine biosynthesis, succinyl-DAP pathway, aspartate => lysine (module M00016, partly present)]
1) L-Aspartate => 4-Phospho-L-aspartate. Reaction R00480 (thrA), as in step 1 of module M00527.
2) 4-Phospho-L-aspartate => L-Aspartate 4-semialdehyde. Reaction R02291 (asd2), as in step 2 of module M00527.
3) L-Aspartate 4-semialdehyde => (2S,4S)-4-Hydroxy-2,3,4,5-tetrahydrodipicolinate. Reaction R10147 (dapA), as in step 3 of module M00527.
4) (2S,4S)-4-Hydroxy-2,3,4,5-tetrahydrodipicolinate => 2,3,4,5-Tetrahydrodipicolinate. Reaction R04198 (dapB), as in step 4 of module M00527. Alternatively: Reaction R04199 (dapB), as in step 4 of module M00527.
5) 2,3,4,5-Tetrahydrodipicolinate => N-Succinyl-2-L-amino-6-oxoheptanedioate. Reaction R04365. No gene is listed for this step.
6) N-Succinyl-2-L-amino-6-oxoheptanedioate => N-Succinyl-LL-2,6-diaminoheptanedioate. N-Succinyl-LL-2,6-diaminoheptanedioate + 2-Oxoglutarate <=> N-Succinyl-2-L-amino-6-oxoheptanedioate + L-Glutamate (R04475, EC 2.6.1.17). Catalysed by acetylornithine/N-succinyldiaminopimelate aminotransferase: argD.
7) N-Succinyl-LL-2,6-diaminoheptanedioate => LL-2,6-Diaminoheptanedioate. N-Succinyl-LL-2,6-diaminoheptanedioate + H2O <=> Succinate + LL-2,6-Diaminoheptanedioate (R02734, EC 3.5.1.18). Catalysed by succinyl-diaminopimelate desuccinylase: dapE (MMJJ_14410).
8) LL-2,6-Diaminoheptanedioate => meso-2,6-Diaminoheptanedioate. Reaction R02735 (dapF), as in step 6 of module M00527.
9) meso-2,6-Diaminoheptanedioate => L-Lysine. Reaction R00451 (lysA), as in step 7 of module M00527.

[Histidine biosynthesis, PRPP => histidine (module M00026, partly present)]
1) 5-Phospho-alpha-D-ribose 1-diphosphate => 1-(5-Phospho-D-ribosyl)-ATP. 1-(5-Phospho-D-ribosyl)-ATP + Diphosphate <=> ATP + 5-Phospho-alpha-D-ribose 1-diphosphate (R01071, EC 2.4.2.17). Catalysed by ATP phosphoribosyltransferase: hisG (MMJJ_00440).
2) 1-(5-Phospho-D-ribosyl)-ATP => Phosphoribosyl-AMP. 1-(5-Phospho-D-ribosyl)-ATP + H2O <=> Phosphoribosyl-AMP + Diphosphate (R04035, EC 3.6.1.31). Catalysed by phosphoribosyl-ATP pyrophosphohydrolase: hisE (MMJJ_10450).
3) Phosphoribosyl-AMP => 5-(5-Phospho-D-ribosylaminoformimino)-1-(5-phosphoribosyl)-imidazole-4-carboxamide. Phosphoribosyl-AMP + H2O <=> 5-(5-Phospho-D-ribosylaminoformimino)-1-(5-phosphoribosyl)-imidazole-4-carboxamide (R04037, EC 3.5.4.19). Catalysed by phosphoribosyl-AMP cyclohydrolase: MMJJ_07780.
4) 5-(5-Phospho-D-ribosylaminoformimino)-1-(5-phosphoribosyl)-imidazole-4-carboxamide <=> N-(5'-Phospho-D-1'-ribulosylformimino)-5-amino-1-(5''-phospho-D-ribosyl)-4-imidazolecarboxamide (R04640, EC 5.3.1.16). Catalysed by phosphoribosylformimino-5-aminoimidazole carboxamide ribotide isomerase: hisA (MMJJ_06200), priA (MMJJ_11390).
5) N-(5'-Phospho-D-1'-ribulosylformimino)-5-amino-1-(5''-phospho-D-ribosyl)-4-imidazolecarboxamide => D-erythro-1-(Imidazol-4-yl)glycerol 3-phosphate. N-(5'-Phospho-D-1'-ribulosylformimino)-5-amino-1-(5''-phospho-D-ribosyl)-4-imidazolecarboxamide + L-Glutamine <=> D-erythro-1-(Imidazol-4-yl)glycerol 3-phosphate + 1-(5'-Phosphoribosyl)-5-amino-4-imidazolecarboxamide + L-Glutamate (R04558, EC 4.3.2.10). Catalysed by imidazole glycerol-phosphate synthase subunit HisF: hisF (MMJJ_11070); imidazole glycerol-phosphate synthase subunit HisH: hisH1 (MMJJ_08030).
6) D-erythro-1-(Imidazol-4-yl)glycerol 3-phosphate => 3-(Imidazol-4-yl)-2-oxopropyl phosphate. D-erythro-1-(Imidazol-4-yl)glycerol 3-phosphate <=> 3-(Imidazol-4-yl)-2-oxopropyl phosphate + H2O (R03457, EC 4.2.1.19). Catalysed by imidazoleglycerol-phosphate dehydratase: hisB (MMJJ_04370).
7) 3-(Imidazol-4-yl)-2-oxopropyl phosphate => L-Histidinol phosphate. L-Histidinol phosphate + 2-Oxoglutarate <=> 3-(Imidazol-4-yl)-2-oxopropyl phosphate + L-Glutamate (R03243, EC 2.6.1.9). Catalysed by histidinol-phosphate aminotransferase: hisC (MMJJ_16290).
8) L-Histidinol phosphate => L-Histidinol. Reaction R03013. No gene is listed for this step.
9) L-Histidinol => L-Histidinal. L-Histidinol + NAD+ <=> L-Histidinal + NADH + H+ (R03012, EC 1.1.1.23). Catalysed by histidinol dehydrogenase: hisD (MMJJ_00230).
10) L-Histidinal => L-Histidine. L-Histidinal + H2O + NAD+ <=> L-Histidine + NADH + H+ (R01163, EC 1.1.1.23). Catalysed by histidinol dehydrogenase: hisD.

[Shikimate pathway, phosphoenolpyruvate + erythrose-4P => chorismate (module M00022, partly present)]
1) Phosphoenolpyruvate + D-Erythrose 4-phosphate => 2-Dehydro-3-deoxy-D-arabino-heptonate 7-phosphate. Reaction R01826. No gene is listed for this step.
2) 2-Dehydro-3-deoxy-D-arabino-heptonate 7-phosphate => 3-Dehydroquinate. Reaction R03083. No gene is listed for this step.
3) 3-Dehydroquinate => 3-Dehydroshikimate. 3-Dehydroquinate <=> 3-Dehydroshikimate + H2O (R03084, EC 4.2.1.10). Catalysed by 3-dehydroquinate dehydratase I: aroD (MMJJ_14450).
4) 3-Dehydroshikimate => Shikimate. Shikimate + NADP+ <=> 3-Dehydroshikimate + NADPH + H+ (R02413, EC 1.1.1.25). Catalysed by shikimate dehydrogenase: aroE (MMJJ_00550).
5) Shikimate => Shikimate 3-phosphate. ATP + Shikimate <=> ADP + Shikimate 3-phosphate (R02412, EC 2.7.1.71). Catalysed by shikimate kinase: MMJJ_07380.
6) Shikimate 3-phosphate => 5-O-(1-Carboxyvinyl)-3-phosphoshikimate. Phosphoenolpyruvate + Shikimate 3-phosphate <=> Orthophosphate + 5-O-(1-Carboxyvinyl)-3-phosphoshikimate (R03460, EC 2.5.1.19). Catalysed by 3-phosphoshikimate 1-carboxyvinyltransferase: aroA (MMJJ_16400).
7) 5-O-(1-Carboxyvinyl)-3-phosphoshikimate => Chorismate. 5-O-(1-Carboxyvinyl)-3-phosphoshikimate <=> Chorismate + Orthophosphate (R01714, EC 4.2.3.5). Catalysed by chorismate synthase: aroC (MMJJ_15060).

[Phenylalanine biosynthesis, chorismate => phenylpyruvate => phenylalanine (module M00024, partly present)]
1) Chorismate <=> Prephenate (R01715, EC 5.4.99.5). Catalysed by chorismate mutase: MMJJ_04070.
2) Prephenate => Phenylpyruvate. Prephenate <=> Phenylpyruvate + H2O + CO2 (R01373, EC 4.2.1.51). Catalysed by prephenate dehydratase: pheA (MMJJ_13100).
3) Phenylpyruvate => L-Phenylalanine. L-Phenylalanine + 2-Oxoglutarate <=> Phenylpyruvate + L-Glutamate (R00694, EC 2.6.1.1, 2.6.1.9). Catalysed by aspartate aminotransferase: MMJJ_17770; histidinol-phosphate aminotransferase: hisC.

[Tyrosine biosynthesis, chorismate => HPP => tyrosine (module M00025, partly present)]
1) Chorismate => Prephenate. Reaction R01715 (MMJJ_04070), as in step 1 of module M00024.
2) Prephenate => 3-(4-Hydroxyphenyl)pyruvate. Prephenate + NAD+ <=> 3-(4-Hydroxyphenyl)pyruvate + CO2 + NADH + H+ (R01728, EC 1.3.1.12). Catalysed by prephenate dehydrogenase: tyrA (MMJJ_13240).
3) 3-(4-Hydroxyphenyl)pyruvate => L-Tyrosine. L-Tyrosine + 2-Oxoglutarate <=> 3-(4-Hydroxyphenyl)pyruvate + L-Glutamate (R00734, EC 2.6.1.1, 2.6.1.9). Catalysed by aspartate aminotransferase: MMJJ_17770; histidinol-phosphate aminotransferase: hisC.

[Serine biosynthesis, glycerate-3P => serine (module M00020, partly present)]
1) 3-Phospho-D-glycerate <=> 3-Phosphonooxypyruvate. 3-Phospho-D-glycerate + NAD+ <=> 3-Phosphonooxypyruvate + NADH + H+ (R01513, EC 1.1.1.95). Catalysed by D-3-phosphoglycerate dehydrogenase / 2-oxoglutarate reductase: serA (MMJJ_12480).
2) 3-Phosphonooxypyruvate <=> O-Phospho-L-serine. Reaction R04173. No gene is listed for this step.
3) O-Phospho-L-serine => L-Serine. O-Phospho-L-serine + H2O <=> L-Serine + Orthophosphate (R00582, EC 3.1.3.3). Catalysed by phosphoserine phosphatase: serB (MMJJ_04440).

[Further reactions]
* L-Homocysteine => L-Methionine. 5-Methyltetrahydropteroyltri-L-glutamate + L-Homocysteine <=> Tetrahydropteroyltri-L-glutamate + L-Methionine (R04405, EC 2.1.1.14). Catalysed by 5-methyltetrahydropteroyltriglutamate--homocysteine methyltransferase: metE (MMJJ_06360).
* L-Methionine => S-Adenosyl-L-methionine. Orthophosphate + Diphosphate + S-Adenosyl-L-methionine <=> ATP + L-Methionine + H2O (R00177, EC 2.5.1.6). Catalysed by S-adenosylmethionine synthetase: MMJJ_11970.
* 2-Oxoglutarate + Acetyl-CoA => (R)-2-Hydroxybutane-1,2,4-tricarboxylate. Acetyl-CoA + H2O + 2-Oxoglutarate <=> (R)-2-Hydroxybutane-1,2,4-tricarboxylate + CoA (R00271, EC 2.3.3.14). Catalysed by methanogen homocitrate synthase: leuA_1 (MMJJ_09310).
* (R)-2-Hydroxybutane-1,2,4-tricarboxylate => (Z)-But-1-ene-1,2,4-tricarboxylate. (R)-2-Hydroxybutane-1,2,4-tricarboxylate <=> (Z)-But-1-ene-1,2,4-tricarboxylate + H2O (R03444, EC 4.2.1.114). Catalysed by methanogen homoaconitase large subunit: dmdA_1 (MMJJ_13590); methanogen homoaconitase small subunit: dmdB_1 (MMJJ_06580).
* (Z)-But-1-ene-1,2,4-tricarboxylate => Homoisocitrate. Homoisocitrate <=> (Z)-But-1-ene-1,2,4-tricarboxylate + H2O (R04371, EC 4.2.1.114). Catalysed by methanogen homoaconitase large subunit: dmdA_1; methanogen homoaconitase small subunit: dmdB_1.
* (R)-2-Hydroxybutane-1,2,4-tricarboxylate <=> Homoisocitrate (R09720, EC 4.2.1.114). Catalysed by methanogen homoaconitase large subunit: dmdA_1; methanogen homoaconitase small subunit: dmdB_1.
* Homoisocitrate => 2-Oxoadipate. Homoisocitrate + NAD+ <=> 2-Oxoadipate + CO2 + NADH + H+ (R01934, EC 1.1.1.87). Catalysed by methanogen homoisocitrate dehydrogenase: hicd_1 (MMJJ_01120).
* D-Fructose 1,6-bisphosphate <=> D-Glyceraldehyde 3-phosphate. D-Fructose 1,6-bisphosphate <=> Glycerone phosphate + D-Glyceraldehyde 3-phosphate (R01068, EC 4.1.2.13). Catalysed by fructose 1,6-bisphosphate aldolase/phosphatase: MMJJ_07410; fructose-bisphosphate aldolase / 6-deoxy-5-ketofructose 1-phosphate synthase: fbaB (MMJJ_07650); fructose-bisphosphate aldolase / 2-amino-3,7-dideoxy-D-threo-hept-6-ulosonate synthase: griI (MMJJ_02920).
* L-Arogenate => L-Phenylalanine. L-Arogenate <=> L-Phenylalanine + H2O + CO2 (R00691, EC 4.2.1.51). Catalysed by prephenate dehydratase: pheA.
* D-Ribose 5-phosphate => 5-Phospho-alpha-D-ribose 1-diphosphate. ATP + D-Ribose 5-phosphate <=> AMP + 5-Phospho-alpha-D-ribose 1-diphosphate (R01049, EC 2.7.6.1). Catalysed by ribose-phosphate pyrophosphokinase: prs (MMJJ_06270).
* Pyruvate => Oxaloacetate. ATP + Pyruvate + HCO3- <=> ADP + Orthophosphate + Oxaloacetate (R00344, EC 6.4.1.1). Catalysed by pyruvate carboxylase subunit A: accC (MMJJ_07160); pyruvate carboxylase subunit B: cfiA (MMJJ_07170).
* 3-Methyl-2-oxobutanoic acid => alpha-Isopropylmalate. alpha-Isopropylmalate + CoA <=> Acetyl-CoA + 3-Methyl-2-oxobutanoic acid + H2O (R01213, EC 2.3.3.13). Catalysed by 2-isopropylmalate synthase: leuA_2 (MMJJ_17870).
* alpha-Isopropylmalate => (2R,3S)-3-Isopropylmalate. (2R,3S)-3-Isopropylmalate <=> alpha-Isopropylmalate (R10170, EC 4.2.1.33). Catalysed by 3-isopropylmalate/(R)-2-methylmalate dehydratase large subunit: dmdA_2; 3-isopropylmalate/(R)-2-methylmalate dehydratase small subunit: dmdB_2.
* (2R,3S)-3-Isopropylmalate => 4-Methyl-2-oxopentanoate. (2R,3S)-3-Isopropylmalate + NAD+ <=> 4-Methyl-2-oxopentanoate + CO2 + NADH + H+ (R10052, EC 1.1.1.85). Catalysed by 3-isopropylmalate dehydrogenase: hicd_2.
* L-Aspartate <=> Oxaloacetate. L-Aspartate + 2-Oxoglutarate <=> Oxaloacetate + L-Glutamate (R00355, EC 2.6.1.1). Catalysed by aspartate aminotransferase: MMJJ_17770.
* L-Aspartate => L-Asparagine. ATP + L-Aspartate + L-Glutamine + H2O <=> AMP + Diphosphate + L-Asparagine + L-Glutamate (R00578, EC 6.3.5.4). Catalysed by asparagine synthase (glutamine-hydrolysing): asnB (MMJJ_00730).
* L-Glutamate => L-Glutamine. ATP + L-Glutamate + Ammonia <=> ADP + Orthophosphate + L-Glutamine (R00253, EC 6.3.1.2). Catalysed by glutamine synthetase: glnA (MMJJ_16390).
* D-Fructose 6-phosphate <=> D-Fructose 1,6-bisphosphate. ADP + D-Fructose 6-phosphate <=> AMP + D-Fructose 1,6-bisphosphate (R05805, EC 2.7.1.146). Catalysed by ADP-dependent phosphofructokinase/glucokinase: MMJJ_15470.
* L-Histidinol => L-Histidine. L-Histidinol + 2 NAD+ + H2O <=> L-Histidine + 2 NADH + 2 H+ (R01158, EC 1.1.1.23). Catalysed by histidinol dehydrogenase: hisD.
* L-Leucine <=> 4-Methyl-2-oxopentanoate. L-Leucine + 2-Oxoglutarate <=> 4-Methyl-2-oxopentanoate + L-Glutamate (R01090, EC 2.6.1.42). Catalysed by branched-chain amino acid aminotransferase: ilvE.

[Modules complete in this genome]
* Lysine biosynthesis, DAP aminotransferase pathway, aspartate => lysine (M00527)
* Valine/isoleucine biosynthesis, pyruvate => valine / 2-oxobutanoate => isoleucine (M00019)
* Tryptophan biosynthesis, chorismate => tryptophan (M00023)
* Ornithine biosynthesis, glutamate => ornithine (M00028)
* Glycolysis, core module involving three-carbon compounds (M00002)
* PRPP biosynthesis, ribose-5P => PRPP (M00005)
* Pentose phosphate pathway, non-oxidative phase, fructose-6P => ribose-5P (M00007)
* Threonine biosynthesis, aspartate => homoserine => threonine (M00018)
* Isoleucine biosynthesis, pyruvate => 2-oxobutanoate (M00535)
* 2-Oxocarboxylic acid chain extension, 2-oxoglutarate => 2-oxoadipate => 2-oxopimelate => 2-oxosuberate (M00608)
* Pentose phosphate pathway, archaea, fructose-6P => ribose-5P (M00580)
* Leucine biosynthesis, 2-oxoisovalerate => 2-oxoisocaproate (M00432)
* Arginine biosynthesis, ornithine => arginine (M00844)
